Pentose phosphate pathway in an organism or community that the file does not name
Subsystem of matlab_r5 (LabFisUFV/lista-GEM), a genome-scale metabolic model of an organism or community that the file does not name. It holds 22 reactions and 22 genes.
The model file names no subsystems; reactions are grouped by the subsystem or pathway that their identifiers have in BiGG, VMH, KEGG or MetaCyc, so a group may be only a fragment of its pathway.

reaction | equation | compartment | EC | gene rule | PMID
r_0322: D-fructose 1-phosphate D-glyceraldehyde-3-phosphate-lyase | D-fructose 1-phosphate <=> D-glyceraldehyde + dihydroxyacetone phosphate | cytoplasm | 4.1.2.13 | ODQ72705.1 | -
r_0450: fructose-bisphosphate aldolase | D-fructose 1,6-bisphosphate <=> dihydroxyacetone phosphate + glyceraldehyde 3-phosphate | cytoplasm | 4.1.2.13 | ODQ72705.1 | -
r_0990: sedoheptulose 1,7-bisphosphate D-glyceraldehyde-3-phosphate-lyase | sedoheptulose 1,7-bisphosphate <=> D-erythrose 4-phosphate + dihydroxyacetone phosphate | cytoplasm | 4.1.2.13 | ODQ72705.1 | -
r_1048: transaldolase | glyceraldehyde 3-phosphate + sedoheptulose 7-phosphate <=> D-erythrose 4-phosphate + D-fructose 6-phosphate | cytoplasm | 2.2.1.2 | ODQ75171.1 | -
r_1050: transketolase 2 | D-erythrose 4-phosphate + D-xylulose 5-phosphate <=> D-fructose 6-phosphate + glyceraldehyde 3-phosphate | cytoplasm | 2.2.1.1 | ODQ68735.1 or ODQ71803.1 or ODQ73908.1 or ODQ68735.1 or ODQ71803.1 or ODQ73908.1 | -
r_0467: glucose-6-phosphate isomerase | D-glucose 6-phosphate <=> D-fructose 6-phosphate | cytoplasm | 5.3.1.9 | ODQ75626.1 | -
r_0886: phosphofructokinase | ATP + D-fructose 6-phosphate => ADP + D-fructose 1,6-bisphosphate + H+ | cytoplasm | 2.7.1.11 | ODQ68926.1 | -
r_0449: fructose-bisphosphatase | D-fructose 1,6-bisphosphate + H2O => D-fructose 6-phosphate + phosphate | cytoplasm | 3.1.3.11 | ODQ71522.1 | -
r_1049: transketolase 1 | D-xylulose 5-phosphate + ribose-5-phosphate <=> glyceraldehyde 3-phosphate + sedoheptulose 7-phosphate | cytoplasm | 2.2.1.1 | ODQ68735.1 or ODQ71803.1 or ODQ73908.1 or ODQ68735.1 or ODQ71803.1 or ODQ73908.1 | -
r_0887: phosphofructokinase (s7p) | ATP + sedoheptulose 7-phosphate => ADP + H+ + sedoheptulose 1,7-bisphosphate | cytoplasm | 2.7.1.11 | ODQ68926.1 | -
r_0466: glucose 6-phosphate dehydrogenase | D-glucose 6-phosphate + NADP(+) => 6-O-phosphono-D-glucono-1,5-lactone + H+ + NADPH | cytoplasm | 1.1.1.49 | ODQ70167.1 | -
r_0091: 6-phosphogluconolactonase | 6-O-phosphono-D-glucono-1,5-lactone + H2O => 6-phospho-D-gluconate + H+ | cytoplasm | 3.1.1.31 | ODQ70392.1 | -
r_0889: phosphogluconate dehydrogenase | 6-phospho-D-gluconate + NADP(+) => CO2 + D-ribulose 5-phosphate + NADPH | cytoplasm | 1.1.1.44 | ODQ75057.1 | -
r_0982: ribose-5-phosphate isomerase | D-ribulose 5-phosphate <=> ribose-5-phosphate | cytoplasm | 5.3.1.6 | ODQ74236.1 | -
r_0907: phosphopentomutase | alpha-D-ribose 1-phosphate(2-) <=> ribose-5-phosphate | cytoplasm | 5.4.2.2, 5.4.2.7 | ODQ73134.1 or ODQ72706.1 | -
r_0916: phosphoribosylpyrophosphate synthetase | ATP + ribose-5-phosphate => AMP + H+ + PRPP | cytoplasm | 2.7.6.1 | ODQ70135.1 or ODQ71930.1 or ODQ76129.1 or ODQ71930.1 or ODQ76129.1 | -
r_0984: ribulose 5-phosphate 3-epimerase | D-ribulose 5-phosphate <=> D-xylulose 5-phosphate | cytoplasm | 5.1.3.1 | ODQ69509.1 | -
t_0081: phosphoketolase | D-xylulose 5-phosphate + phosphate => acetyl-phosphate + glyceraldehyde 3-phosphate + H2O | cytoplasm | 4.1.2.9 | ODQ69371.1 or ODQ74137.1 | -
r_0888: phosphoglucomutase | D-glucose 6-phosphate <=> D-glucose 1-phosphate | cytoplasm | 5.4.2.2 | ODQ72706.1 | -
r_0332: deoxyribokinase | ATP + 2-deoxy-D-ribose => ADP + H+ + 2-deoxy-D-ribose 5-phosphate | cytoplasm | 2.7.1.15 | ODQ76181.1 | -
r_0969: ribokinase | ATP + D-ribose => ADP + H+ + ribose-5-phosphate | cytoplasm | 2.7.1.15 | ODQ76181.1 | -
y200018: ATP:D-Gluconate 6-phosphotransferase | ATP + D-gluconate => 6-phospho-D-gluconate + ADP + H+ | cytoplasm | 2.7.1.12 | ODQ73540.1 | -

Genes: ODQ70392.1, ODQ72705.1, ODQ71522.1, ODQ70167.1, ODQ75626.1, ODQ68926.1, ODQ72706.1, ODQ75057.1, ODQ73134.1, ODQ70135.1, ODQ71930.1, ODQ76129.1, ODQ74236.1, ODQ69509.1, ODQ75171.1, ODQ68735.1, ODQ71803.1, ODQ73908.1, ODQ69371.1, ODQ74137.1, ODQ76181.1, ODQ73540.1